Cardiolipin Biosynthesis CL(i-14:0/a-13:0/18:2(9Z,11Z)/i-15:0)[rac] (SMP0358145)

Organism: Homo sapiens
Category: Metabolite Pathway / Metabolic

Summary
Cardiolipin (CL) is an important component of the inner mitochondrial membrane where it constitutes about 20% of the total lipid composition. It is essential for the optimal function of numerous enzymes that are involved in mitochondrial energy metabolism (Wikipedia). Cardiolipin biosynthesis occurs mainly in the mitochondria, but there also exists an alternative synthesis route for CDP-diacylglycerol that takes place in the endoplasmic reticulum. This second route may supplement this pathway. All membrane-localized enzymes are coloured dark green in the image. First, dihydroxyacetone phosphate (or glycerone phosphate) from glycolysis is used by the cytosolic enzyme glycerol-3-phosphate dehydrogenase [NAD(+)] to synthesize sn-glycerol 3-phosphate. Second, the mitochondrial outer membrane enzyme glycerol-3-phosphate acyltransferase esterifies an acyl-group to the sn-1 position of sn-glycerol 3-phosphate to form 1-acyl-sn-glycerol 3-phosphate (lysophosphatidic acid or LPA). Third, the enzyme 1-acyl-sn-glycerol-3-phosphate acyltransferase converts LPA into phosphatidic acid (PA or 1,2-diacyl-sn-glycerol 3-phosphate) by esterifying an acyl-group to the sn-2 position of the glycerol backbone. PA is then transferred to the inner mitochondrial membrane to continue cardiolipin synthesis. Fourth, magnesium-dependent phosphatidate cytidylyltransferase catalyzes the conversion of PA into CDP-diacylglycerol. Fifth, CDP-diacylglycerol--glycerol-3-phosphate 3-phosphatidyltransferase synthesizes phosphatidylglycerophosphate (PGP). Sixth, phosphatidylglycerophosphatase and protein-tyrosine phosphatase dephosphorylates PGP to form phosphatidylglycerol (PG). Last, cardiolipin synthase catalyzes the synthesis of cardiolipin by transferring a phosphatidyl group from a second CDP-diacylglycerol to PG. It requires a divalent metal cation cofactor.

Reactions among these elements
1. Dihydroxyacetone phosphate + NADH => Glycerol 3-phosphate + NAD; catalysed by Glycerol-3-phosphate dehydrogenase [NAD(+)], cytoplasmic (GPD1)
2. Isotetradecanoyl-CoA + Glycerol 3-phosphate => Coenzyme A + LysoPA(i-14:0/0:0); catalysed by Glycerol-3-phosphate acyltransferase (GPAM)
3. LysoPA(i-14:0/0:0) + Anteisotridecanoyl-CoA => PA(i-14:0/a-13:0) + Coenzyme A; catalysed by 1-Acyl-sn-glycerol-3-phosphate acyltransferase epsilon (AGPAT5)
4. Cytidine triphosphate + PA(i-14:0/a-13:0) => Pyrophosphate + CDP-DG(i-14:0/a-13:0); catalysed by Phosphatidate cytidylyltransferase 2 (CDS2)
5. CDP-DG(i-14:0/a-13:0) + Glycerol 3-phosphate => PGP(i-14:0/a-13:0) + Cytidine monophosphate; catalysed by CDP-diacylglycerol--glycerol-3-phosphate 3-phosphatidyltransferase, mitochondrial (PGS1)

Proteins
Glycerol-3-phosphate dehydrogenase [NAD(+)], cytoplasmic (GPD1, P21695); 1-Acyl-sn-glycerol-3-phosphate acyltransferase epsilon (AGPAT5, Q9NUQ2); Phosphatidate cytidylyltransferase 2 (CDS2, O95674); CDP-diacylglycerol--glycerol-3-phosphate 3-phosphatidyltransferase, mitochondrial (PGS1, Q32NB8); Phosphatidylglycerophosphatase and protein-tyrosine phosphatase 1 (PTPMT1, Q8WUK0); Cardiolipin synthase (CRLS1, Q9UJA2); Glycerol-3-phosphate acyltransferase

Genes in the diagram
GPAM

Metabolites
Anteisotridecanoyl-CoA; CDP-DG(18:2(9Z,11Z)/i-15:0); CDP-DG(i-14:0/a-13:0); Coenzyme A; Cytidine monophosphate; Cytidine triphosphate; Dihydroxyacetone phosphate; Glycerol 3-phosphate; Hydrogen Ion; Isotetradecanoyl-CoA; LysoPA(i-14:0/0:0); NAD; NADH; PA(i-14:0/a-13:0); PG(16:0/16:0); PGP(i-14:0/a-13:0); Phosphate; Pyrophosphate; Water

References
PMID 16678169, PMID 21173190, PMID 22409430, PMID 16460752, PMID 24549054, PMID 7772607, PMID 14702039, PMID 17974005